A KEGG organism pathway
Organism: Lactobacillus ultunensis (Prokaryotes > Bacteria > Bacilli > Lactobacillus)
The steps and any description are KEGG's general ones. This genome's genes are matched to them by orthology.

Reaction sequence 1
1) Glycerone phosphate <=> D-Glyceraldehyde 3-phosphate. D-Glyceraldehyde 3-phosphate <=> Glycerone phosphate (R01015, EC 5.3.1.1). Catalysed by triosephosphate isomerase (TIM): H4B44_07665.
2) D-Glyceraldehyde 3-phosphate <=> 3-Phospho-D-glyceroyl phosphate. D-Glyceraldehyde 3-phosphate + Orthophosphate + NAD+ <=> 3-Phospho-D-glyceroyl phosphate + NADH + H+ (R01061, EC 1.2.1.12). Catalysed by glyceraldehyde 3-phosphate dehydrogenase (phosphorylating): gap (H4B44_07675).
3) 3-Phospho-D-glyceroyl phosphate <=> 3-Phospho-D-glycerate. ATP + 3-Phospho-D-glycerate <=> ADP + 3-Phospho-D-glyceroyl phosphate (R01512, EC 2.7.2.3). Catalysed by phosphoglycerate kinase: H4B44_07670.
4) 3-Phospho-D-glycerate <=> 2-Phospho-D-glycerate. 2-Phospho-D-glycerate <=> 3-Phospho-D-glycerate (R01518, EC 5.4.2.11). Catalysed by 2,3-bisphosphoglycerate-dependent phosphoglycerate mutase: H4B44_01045, H4B44_02050.
5) 2-Phospho-D-glycerate <=> Phosphoenolpyruvate. 2-Phospho-D-glycerate <=> Phosphoenolpyruvate + H2O (R00658, EC 4.2.1.11). Catalysed by enolase 1/2/3: eno (H4B44_06685).
6) Phosphoenolpyruvate => Pyruvate. ATP + Pyruvate <=> ADP + Phosphoenolpyruvate (R00200, EC 2.7.1.40). Catalysed by pyruvate kinase: pyk (H4B44_06375).

Reaction sequence 2
1) beta-D-Glucose 6-phosphate => D-Glucono-1,5-lactone 6-phosphate. beta-D-Glucose 6-phosphate + NADP+ <=> D-Glucono-1,5-lactone 6-phosphate + NADPH + H+ (R02736, EC 1.1.1.363, 1.1.1.49). Catalysed by glucose-6-phosphate 1-dehydrogenase: H4B44_02525. Alternatively: beta-D-Glucose 6-phosphate + NAD+ <=> D-Glucono-1,5-lactone 6-phosphate + NADH + H+ (R10907, EC 1.1.1.363). Catalysed by glucose-6-phosphate 1-dehydrogenase: H4B44_02525.
2) D-Glucono-1,5-lactone 6-phosphate => 6-Phospho-D-gluconate. D-Glucono-1,5-lactone 6-phosphate + H2O <=> 6-Phospho-D-gluconate (R02035, EC 3.1.1.31). Catalysed by 6-phosphogluconolactonase: H4B44_07895.
3) 6-Phospho-D-gluconate => D-Ribulose 5-phosphate. 6-Phospho-D-gluconate + NADP+ <=> D-Ribulose 5-phosphate + CO2 + NADPH + H+ (R01528, EC 1.1.1.44). Catalysed by 6-phosphogluconate dehydrogenase: gndA (H4B44_10705). Alternatively: 6-Phospho-D-gluconate + NAD+ <=> D-Ribulose 5-phosphate + CO2 + NADH + H+ (R10221, EC 1.1.1.343). Catalysed by 6-phosphogluconate dehydrogenase: gndA.

Reaction sequence 3
1) L-Serine => O-Acetyl-L-serine. L-Serine + Acetyl-CoA <=> O-Acetyl-L-serine + CoA (R00586, EC 2.3.1.30). Catalysed by serine O-acetyltransferase: H4B44_04735.
2) O-Acetyl-L-serine + Hydrogen sulfide => L-Cysteine. O-Acetyl-L-serine + Hydrogen sulfide <=> L-Cysteine + Acetate (R00897, EC 2.5.1.47). Catalysed by cysteine synthase: cysK (H4B44_04730).

Reaction sequence 4
1) Acetyl-CoA <=> Acetyl phosphate. Acetyl-CoA + Orthophosphate <=> CoA + Acetyl phosphate (R00230, EC 2.3.1.8). Catalysed by phosphate acetyltransferase: pta (H4B44_07645).
2) Acetyl phosphate <=> Acetate. ATP + Acetate <=> ADP + Acetyl phosphate (R00315, EC 2.7.2.1). Catalysed by acetate kinase: H4B44_07480, H4B44_08965, H4B44_10155.

Reaction sequence 5 (genes listed for only part of it)
1) alpha-D-Glucose => alpha-D-Glucose 6-phosphate. Reaction R01786 or R02189 or R09085. No gene is listed for this step.
2) alpha-D-Glucose 6-phosphate <=> D-Fructose 6-phosphate (R13199, EC 5.3.1.9). Catalysed by glucose-6-phosphate isomerase: H4B44_07375.
3) D-Fructose 6-phosphate => D-Fructose 1,6-bisphosphate. ATP + D-Fructose 6-phosphate <=> ADP + D-Fructose 1,6-bisphosphate (R00756, EC 2.7.1.11). Catalysed by 6-phosphofructokinase 1: pfkA (H4B44_06380).
4) D-Fructose 1,6-bisphosphate <=> Glycerone phosphate + D-Glyceraldehyde 3-phosphate (R01068, EC 4.1.2.13). Catalysed by fructose-bisphosphate aldolase, class II: H4B44_03145.
5) Glycerone phosphate <=> D-Glyceraldehyde 3-phosphate. Reaction R01015 (H4B44_07665), as in step 1 of reaction sequence 1.
6) D-Glyceraldehyde 3-phosphate <=> 3-Phospho-D-glyceroyl phosphate. Reaction R01061 (gap), as in step 2 of reaction sequence 1.
7) 3-Phospho-D-glyceroyl phosphate <=> 3-Phospho-D-glycerate. Reaction R01512 (H4B44_07670), as in step 3 of reaction sequence 1.
8) 3-Phospho-D-glycerate <=> 2-Phospho-D-glycerate. Reaction R01518 (H4B44_01045, H4B44_02050), as in step 4 of reaction sequence 1.
9) 2-Phospho-D-glycerate <=> Phosphoenolpyruvate. Reaction R00658 (eno), as in step 5 of reaction sequence 1.
10) Phosphoenolpyruvate => Pyruvate. Reaction R00200 (pyk), as in step 6 of reaction sequence 1.

Reaction sequence 6 (genes listed for only part of it)
1) beta-D-Glucose 6-phosphate => D-Glucono-1,5-lactone 6-phosphate. Reaction R02736 (H4B44_02525), as in step 1 of reaction sequence 2. Alternatively: Reaction R10907 (H4B44_02525), as in step 1 of reaction sequence 2.
2) D-Glucono-1,5-lactone 6-phosphate => 6-Phospho-D-gluconate. Reaction R02035 (H4B44_07895), as in step 2 of reaction sequence 2.
3) 6-Phospho-D-gluconate => D-Ribulose 5-phosphate. Reaction R01528 (gndA), as in step 3 of reaction sequence 2. Alternatively: Reaction R10221 (gndA), as in step 3 of reaction sequence 2.
4) D-Ribulose 5-phosphate <=> D-Xylulose 5-phosphate (R01529, EC 5.1.3.1). Catalysed by ribulose-phosphate 3-epimerase: rpe (H4B44_04365).
5) From the product of step 3: D-Ribulose 5-phosphate <=> D-Ribose 5-phosphate. D-Ribose 5-phosphate <=> D-Ribulose 5-phosphate (R01056, EC 5.3.1.6). Catalysed by ribose 5-phosphate isomerase A: rpiA (H4B44_08265).
6) D-Ribose 5-phosphate + D-Xylulose 5-phosphate <=> Sedoheptulose 7-phosphate + D-Glyceraldehyde 3-phosphate. Reaction R01641. No gene is listed for this step.
7) Sedoheptulose 7-phosphate + D-Glyceraldehyde 3-phosphate <=> D-Erythrose 4-phosphate + D-Fructose 6-phosphate. Reaction R08575. No gene is listed for this step.
8) D-Erythrose 4-phosphate + D-Xylulose 5-phosphate <=> D-Fructose 6-phosphate + D-Glyceraldehyde 3-phosphate. Reaction R01067. No gene is listed for this step.
9) D-Fructose 6-phosphate <=> alpha-D-Glucose 6-phosphate. Reaction R13199 (H4B44_07375), as in step 2 of reaction sequence 5.
10) alpha-D-Glucose 6-phosphate <=> beta-D-Glucose 6-phosphate (R02739, EC 5.3.1.9). Catalysed by glucose-6-phosphate isomerase: H4B44_07375.

Reaction sequence 7 (genes listed for only part of it)
1) Phosphoenolpyruvate => Oxaloacetate. Orthophosphate + Oxaloacetate <=> H2O + Phosphoenolpyruvate + CO2 (R00345, EC 4.1.1.31). Catalysed by phosphoenolpyruvate carboxylase: ppc (H4B44_05900).
2) Oxaloacetate <=> L-Aspartate. Reaction R00355. No gene is listed for this step.
3) L-Aspartate <=> Oxaloacetate. Reaction R00355. No gene is listed for this step.
4) Oxaloacetate => Phosphoenolpyruvate. ATP + Oxaloacetate <=> ADP + Phosphoenolpyruvate + CO2 (R00341, EC 4.1.1.49). Catalysed by phosphoenolpyruvate carboxykinase (ATP): H4B44_08945.

Further reactions
  Acetyl-CoA => Malonyl-CoA. ATP + Acetyl-CoA + HCO3- <=> ADP + Orthophosphate + Malonyl-CoA (R00742, EC 6.4.1.2). Catalysed by acetyl-CoA carboxylase, biotin carboxylase subunit: accC (H4B44_03805); acetyl-CoA carboxylase carboxyl transferase subunit alpha: H4B44_03815; acetyl-CoA carboxylase carboxyl transferase subunit beta: H4B44_03810; acetyl-CoA carboxylase biotin carboxyl carrier protein: accB (H4B44_03795).
  Fumarate <=> (S)-Malate. (S)-Malate <=> Fumarate + H2O (R01082, EC 4.2.1.2). Catalysed by fumarate hydratase, class II: H4B44_06625.
  Acetoacetyl-CoA <=> Acetyl-CoA. 2 Acetyl-CoA <=> CoA + Acetoacetyl-CoA (R00238, EC 2.3.1.9). Catalysed by acetyl-CoA C-acetyltransferase: H4B44_08025.
  D-Erythrose 4-phosphate + Glycerone phosphate => Sedoheptulose 1,7-bisphosphate. Sedoheptulose 1,7-bisphosphate <=> Glycerone phosphate + D-Erythrose 4-phosphate (R01829, EC 4.1.2.13). Catalysed by fructose-bisphosphate aldolase, class II: H4B44_03145.
  Glycine => L-Serine. 5,10-Methylenetetrahydrofolate + Glycine + H2O <=> Tetrahydrofolate + L-Serine (R00945, EC 2.1.2.1). Catalysed by glycine hydroxymethyltransferase: H4B44_01640.
  Formate + Tetrahydrofolate => 10-Formyltetrahydrofolate. Tetrahydrofolate + Formate + ATP <=> ADP + Orthophosphate + 10-Formyltetrahydrofolate (R00943, EC 6.3.4.3). Catalysed by formate--tetrahydrofolate ligase: H4B44_05090.
  10-Formyltetrahydrofolate => 5,10-Methenyltetrahydrofolate. 5,10-Methenyltetrahydrofolate + H2O <=> 10-Formyltetrahydrofolate + H+ (R01655, EC 3.5.4.9). Catalysed by methylenetetrahydrofolate dehydrogenase (NADP+) / methenyltetrahydrofolate cyclohydrolase: H4B44_04285.
  5,10-Methenyltetrahydrofolate => 5,10-Methylenetetrahydrofolate. 5,10-Methylenetetrahydrofolate + NADP+ <=> 5,10-Methenyltetrahydrofolate + NADPH (R01220, EC 1.5.1.5). Catalysed by methylenetetrahydrofolate dehydrogenase (NADP+) / methenyltetrahydrofolate cyclohydrolase: H4B44_04285.
  D-Ribose 5-phosphate <=> 5-Phospho-alpha-D-ribose 1-diphosphate. ATP + D-Ribose 5-phosphate <=> AMP + 5-Phospho-alpha-D-ribose 1-diphosphate (R01049, EC 2.7.6.1). Catalysed by ribose-phosphate pyrophosphokinase: H4B44_00755, H4B44_01415.
  alpha-D-Glucose 6-phosphate <=> beta-D-Fructose 6-phosphate (R02740, EC 5.3.1.9). Catalysed by glucose-6-phosphate isomerase: H4B44_07375.
  L-Serine => Ammonia + Pyruvate. L-Serine <=> Pyruvate + Ammonia (R00220, EC 4.3.1.17). Catalysed by L-serine dehydratase: sdaAA (H4B44_04050), H4B44_04055.
  Ammonia => Carbamoyl phosphate. ATP + Ammonia + HCO3- <=> ADP + Carbamoyl phosphate + H2O (R00150, EC 2.7.2.2). Catalysed by carbamate kinase: arcC (H4B44_04770).
  D-Gluconic acid => 6-Phospho-D-gluconate. ATP + D-Gluconic acid <=> ADP + 6-Phospho-D-gluconate (R01737, EC 2.7.1.12). Catalysed by gluconokinase: H4B44_02145.

Name of this pathway: Carbon metabolism - Lactobacillus ultunensis
KEGG pathway luu01200
Class: Pathway map

Modules complete in this genome
  Cysteine biosynthesis, serine => cysteine (M00021)
  Glycolysis, core module involving three-carbon compounds (M00002)
  PRPP biosynthesis, ribose-5P => PRPP (M00005)
  Pentose phosphate pathway, oxidative phase, glucose-6P => ribulose-5P (M00006)
  Phosphate acetyltransferase-acetate kinase pathway, acetyl-CoA => acetate (M00579)
